One subsystem of Slividans (jrvalverde/adyn), a genome-scale metabolic model of Streptomyces coelicolor A3(2): 6 reactions and 9 genes.

- H+ + L-Glutamate -> CO2 + 4-Aminobutanoate in the cytoplasm. Glutamate Decarboxylase (EC 4.1.1.15), encoded by SCO3416.
- H2O + NAD+ + L-Glutamate -> H+ + NADH + Ammonium + 2-Oxoglutarate in the cytoplasm. glutamate dehydrogenase (NAD, irreversible) (EC 1.4.1.4), encoded by SCO2999.
- NADPH + H+ + Ammonium + 2-Oxoglutarate -> NADP+ + H2O + L-Glutamate in the cytoplasm. glutamate dehydrogenase (NADP, irreversible) (EC 1.4.1.4), encoded by SCO4683.
- Ammonium + L-Glutamate + ATP -> H+ + L-Glutamine + ADP + Phosphate in the cytoplasm. glutamine synthetase (EC 6.3.1.2), encoded by SCO2198 or SCO2210.
- H2O + L-Glutamine -> Ammonium + L-Glutamate in the cytoplasm. glutaminase (EC 3.5.1.2), encoded by SCO7049.
- H+ + NADH + 2-Oxoglutarate + L-Glutamine -> NAD+ + 2 L-Glutamate in the cytoplasm. glutamate synthase (NADH2) (EC 1.4.1.14), encoded by SCO1977 or (SCO2025 and SCO2026).

Genes: SCO3416, SCO2999, SCO4683, SCO7049, SCO2198, SCO2210, SCO1977, SCO2025, SCO2026

Subsystem: Glutamate Metabolism